Pathway: Metabolic pathways - Candidatus Nasuia deltocephalinicola
KEGG pathway ndl01100
Organism: Candidatus Nasuia deltocephalinicola (Prokaryotes > Bacteria > Betaproteobacteria > Nasuia)
Derived from the reference map by orthology, which does not show that the pathway is active here.
Only part of this genome's gene assignments is listed here.
Class: Pathway map

Histidine biosynthesis, PRPP => histidine (module M00026, partly present)
1. 5-Phospho-alpha-D-ribose 1-diphosphate <=> 1-(5-Phospho-D-ribosyl)-ATP. 1-(5-Phospho-D-ribosyl)-ATP + Diphosphate <=> ATP + 5-Phospho-alpha-D-ribose 1-diphosphate (R01071, EC 2.4.2.17). Catalysed by ATP phosphoribosyltransferase: hisG (NASALF_001).
2. 1-(5-Phospho-D-ribosyl)-ATP <=> Phosphoribosyl-AMP. Reaction R04035.
3. Phosphoribosyl-AMP <=> 5-(5-Phospho-D-ribosylaminoformimino)-1-(5-phosphoribosyl)-imidazole-4-carboxamide. Phosphoribosyl-AMP + H2O <=> 5-(5-Phospho-D-ribosylaminoformimino)-1-(5-phosphoribosyl)-imidazole-4-carboxamide (R04037, EC 3.5.4.19). Catalysed by phosphoribosyl-AMP cyclohydrolase: hisI (NASALF_007).
4. 5-(5-Phospho-D-ribosylaminoformimino)-1-(5-phosphoribosyl)-imidazole-4-carboxamide <=> N-(5'-Phospho-D-1'-ribulosylformimino)-5-amino-1-(5''-phospho-D-ribosyl)-4-imidazolecarboxamide (R04640, EC 5.3.1.16). Catalysed by phosphoribosylformimino-5-aminoimidazole carboxamide ribotide isomerase: hisA (NASALF_005).
5. N-(5'-Phospho-D-1'-ribulosylformimino)-5-amino-1-(5''-phospho-D-ribosyl)-4-imidazolecarboxamide <=> D-erythro-1-(Imidazol-4-yl)glycerol 3-phosphate. N-(5'-Phospho-D-1'-ribulosylformimino)-5-amino-1-(5''-phospho-D-ribosyl)-4-imidazolecarboxamide + L-Glutamine <=> D-erythro-1-(Imidazol-4-yl)glycerol 3-phosphate + 1-(5'-Phosphoribosyl)-5-amino-4-imidazolecarboxamide + L-Glutamate (R04558, EC 4.3.2.10). Catalysed by imidazole glycerol-phosphate synthase subunit HisF: hisF (NASALF_006); imidazole glycerol-phosphate synthase subunit HisH: hisH (NASALF_004).
6. D-erythro-1-(Imidazol-4-yl)glycerol 3-phosphate <=> 3-(Imidazol-4-yl)-2-oxopropyl phosphate. D-erythro-1-(Imidazol-4-yl)glycerol 3-phosphate <=> 3-(Imidazol-4-yl)-2-oxopropyl phosphate + H2O (R03457, EC 4.2.1.19). Catalysed by imidazoleglycerol-phosphate dehydratase: hisB (NASALF_003).
7. 3-(Imidazol-4-yl)-2-oxopropyl phosphate <=> L-Histidinol phosphate. L-Histidinol phosphate + 2-Oxoglutarate <=> 3-(Imidazol-4-yl)-2-oxopropyl phosphate + L-Glutamate (R03243, EC 2.6.1.9). Catalysed by histidinol-phosphate aminotransferase: hisC (NASALF_120).
8. L-Histidinol phosphate <=> L-Histidinol. Reaction R03013.
9. L-Histidinol <=> L-Histidinal. L-Histidinol + NAD+ <=> L-Histidinal + NADH + H+ (R03012, EC 1.1.1.23). Catalysed by histidinol dehydrogenase: hisD (NASALF_002).
10. L-Histidinal <=> L-Histidine. L-Histidinal + H2O + NAD+ <=> L-Histidine + NADH + H+ (R01163, EC 1.1.1.23). Catalysed by histidinol dehydrogenase: hisD.

Further reactions
* GTP <=> Formamidopyrimidine nucleoside triphosphate. GTP + H2O <=> Formamidopyrimidine nucleoside triphosphate (R00428, EC 3.5.4.16). Catalysed by GTP cyclohydrolase IB: folE (NASALF_073).
* Formamidopyrimidine nucleoside triphosphate <=> 2,5-Diaminopyrimidine nucleoside triphosphate. Formamidopyrimidine nucleoside triphosphate + H2O <=> 2,5-Diaminopyrimidine nucleoside triphosphate + Formate (R05046, EC 3.5.4.16). Catalysed by GTP cyclohydrolase IB: folE.
* 2,5-Diaminopyrimidine nucleoside triphosphate <=> 2,5-Diamino-6-(5'-triphosphoryl-3',4'-trihydroxy-2'-oxopentyl)-amino-4-oxopyrimidine (R05048, EC 3.5.4.16). Catalysed by GTP cyclohydrolase IB: folE.
* 2,5-Diamino-6-(5'-triphosphoryl-3',4'-trihydroxy-2'-oxopentyl)-amino-4-oxopyrimidine <=> 7,8-Dihydroneopterin 3'-triphosphate. 7,8-Dihydroneopterin 3'-triphosphate + H2O <=> 2,5-Diamino-6-(5'-triphosphoryl-3',4'-trihydroxy-2'-oxopentyl)-amino-4-oxopyrimidine (R04639, EC 3.5.4.16). Catalysed by GTP cyclohydrolase IB: folE.
* 3-Phospho-D-glycerate <=> 2-Phospho-D-glycerate. 2-Phospho-D-glycerate <=> 3-Phospho-D-glycerate (R01518, EC 5.4.2.11). Catalysed by 2,3-bisphosphoglycerate-dependent phosphoglycerate mutase: gpmA (NASALF_057).
* 6,7-Dimethyl-8-(D-ribityl)lumazine <=> Riboflavin. 2 6,7-Dimethyl-8-(D-ribityl)lumazine <=> Riboflavin + 5-Amino-6-(1-D-ribitylamino)uracil (R00066, EC 2.5.1.9). Catalysed by riboflavin synthase: ribC (NASALF_157).
* L-Homocysteine <=> L-Methionine. 5-Methyltetrahydropteroyltri-L-glutamate + L-Homocysteine <=> Tetrahydropteroyltri-L-glutamate + L-Methionine (R04405, EC 2.1.1.14). Catalysed by 5-methyltetrahydropteroyltriglutamate--homocysteine methyltransferase: metE (NASALF_081).
* 5,10-Methylenetetrahydrofolate <=> 5-Methyltetrahydrofolate. 5-Methyltetrahydrofolate + NAD+ <=> 5,10-Methylenetetrahydrofolate + NADH + H+ (R07168, EC 1.5.1.54). Catalysed by methylenetetrahydrofolate reductase (NADH): metF (NASALF_086).
* L-Tyrosine <=> 3-(4-Hydroxyphenyl)pyruvate. L-Tyrosine + 2-Oxoglutarate <=> 3-(4-Hydroxyphenyl)pyruvate + L-Glutamate (R00734, EC 2.6.1.9). Catalysed by histidinol-phosphate aminotransferase: hisC.
* 3'-Phosphoadenylyl sulfate <=> Sulfite. Thioredoxin + 3'-Phosphoadenylyl sulfate <=> Thioredoxin disulfide + Sulfite + Adenosine 3',5'-bisphosphate (R02021, EC 1.8.4.8). Catalysed by phosphoadenosine phosphosulfate reductase: cysH (NASALF_104).
* Sulfite <=> Hydrogen sulfide. Hydrogen sulfide + 3 NADP+ + 3 H2O <=> Sulfite + 3 NADPH + 3 H+ (R00858, EC 1.8.1.2). Catalysed by sulfite reductase (NADPH) hemoprotein beta-component: cysI (NASALF_106).
* Phenylpyruvate <=> L-Phenylalanine. L-Phenylalanine + 2-Oxoglutarate <=> Phenylpyruvate + L-Glutamate (R00694, EC 2.6.1.9). Catalysed by histidinol-phosphate aminotransferase: hisC.
* L-Cysteine + [Enzyme]-cysteine <=> [Enzyme]-S-sulfanylcysteine. [Enzyme]-cysteine + L-Cysteine <=> [Enzyme]-S-sulfanylcysteine + L-Alanine (R07460, EC 2.8.1.7). Catalysed by cysteine desulfurase: iscS (NASALF_113).
* O-Succinyl-L-homoserine <=> L-Homocysteine. O-Succinyl-L-homoserine + Hydrogen sulfide <=> L-Homocysteine + Succinate (R01288, EC 2.5.1.-). Catalysed by O-succinylhomoserine sulfhydrylase: metB (NASALF_134).
* Glutaminyl-tRNA <=> L-Glutamine. ATP + L-Glutamine + tRNA(Gln) <=> AMP + Diphosphate + Glutaminyl-tRNA (R03652, EC 6.1.1.18). Catalysed by glutaminyl-tRNA synthetase: glnS (NASALF_108).
* Glutaminyl-tRNA <=> L-Glutamyl-tRNA(Gln). Glutaminyl-tRNA + L-Glutamate + Orthophosphate + ADP <=> L-Glutamyl-tRNA(Gln) + L-Glutamine + ATP + H2O (R03905, EC 6.3.5.7). Catalysed by aspartyl-tRNA(Asn)/glutamyl-tRNA(Gln) amidotransferase subunit A: gatA (NASALF_146); aspartyl-tRNA(Asn)/glutamyl-tRNA(Gln) amidotransferase subunit B: gatB (NASALF_145).
* Selenohomocysteine <=> L-Selenomethionine. Selenohomocysteine + 5-Methyltetrahydropteroyltri-L-glutamate <=> L-Selenomethionine + Tetrahydropteroyltri-L-glutamate (R09365, EC 2.1.1.14). Catalysed by 5-methyltetrahydropteroyltriglutamate--homocysteine methyltransferase: metE.

Other genes on the map
* cyoB (NASALF_059): cytochrome c oxidase subunit I [K02274; EC 7.1.1.9]
* cyoA (NASALF_058): cytochrome c oxidase subunit II [K02275; EC 7.1.1.9]
